Entner-Doudoroff pathway III (semi-phosphorylative) in an organism or community that the file does not name
Subsystem of Mada85 (Talon-Jost/SynCom), a genome-scale metabolic model of an organism or community that the file does not name. It holds 11 reactions and 3 genes.

reaction | equation | compartment | EC | gene rule | PMID
rxn00459_c0: 2-phospho-D-glycerate hydro-lyase (phosphoenolpyruvate-forming) | 2-Phospho-D-glycerate <-> H2O + Phosphoenolpyruvate | cytosol | 4.2.1.11 | gnl_DSMZ_unitig_0_quiver_consensus_2580372_2579101 | -
rxn00148_c0: ATP:pyruvate 2-O-phosphotransferase | H+ + ADP + Phosphoenolpyruvate -> Pyruvate + ATP | cytosol | 2.7.1.40 | gnl_DSMZ_unitig_0_quiver_consensus_1800270_1798864 | -
rxn00304_c0: GTP:pyruvate 2-O-phosphotransferase | H+ + Phosphoenolpyruvate + GDP -> Pyruvate + GTP | cytosol | 2.7.1.40 | gnl_DSMZ_unitig_0_quiver_consensus_1800270_1798864 | -
rxn00411_c0: CTP:pyruvate 2-O-phosphotransferase | H+ + Phosphoenolpyruvate + CDP -> Pyruvate + CTP | cytosol | 2.7.1.40 | gnl_DSMZ_unitig_0_quiver_consensus_1800270_1798864 | -
rxn00460_c0: UTP:pyruvate 2-O-phosphotransferase | H+ + UDP + Phosphoenolpyruvate -> Pyruvate + UTP | cytosol | 2.7.1.40 | gnl_DSMZ_unitig_0_quiver_consensus_1800270_1798864 | -
rxn00517_c0: ITP:pyruvate 2-O-phosphotransferase | H+ + Phosphoenolpyruvate + IDP -> Pyruvate + ITP | cytosol | 2.7.1.40 | gnl_DSMZ_unitig_0_quiver_consensus_1800270_1798864 | -
rxn00840_c0: dATP:pyruvate 2-O-phosphotransferase | H+ + Phosphoenolpyruvate + dADP -> Pyruvate + dATP | cytosol | 2.7.1.40 | gnl_DSMZ_unitig_0_quiver_consensus_1800270_1798864 | -
rxn01354_c0: dGTP:pyruvate 2-O-phosphotransferase | H+ + Phosphoenolpyruvate + dGDP -> Pyruvate + dGTP | cytosol | 2.7.1.40 | gnl_DSMZ_unitig_0_quiver_consensus_1800270_1798864 | -
rxn01667_c0: NTP:pyruvate O2-phosphotransferase | H+ + Phosphoenolpyruvate + NDP -> Pyruvate + NTP | cytosol | 2.7.1.40 | gnl_DSMZ_unitig_0_quiver_consensus_1800270_1798864 | -
rxn01106_c0: 2-Phospho-D-glycerate 2,3-phosphomutase | 2-Phospho-D-glycerate <-> 3-Phosphoglycerate | cytosol | 5.4.2.11, 3.1.3.13 | gnl_DSMZ_unitig_0_quiver_consensus_308473_309195 | -
rxn02936_c0: 3-Phospho-D-erythronate hydro-lyase | 3-Phospho-D-erythronate <-> H2O + Phosphoenol-4-deoxy-3-tetrulosonate | cytosol | 4.2.1.11 | gnl_DSMZ_unitig_0_quiver_consensus_2580372_2579101 | -

Genes: gnl_DSMZ_unitig_0_quiver_consensus_1800270_1798864, gnl_DSMZ_unitig_0_quiver_consensus_2580372_2579101, gnl_DSMZ_unitig_0_quiver_consensus_308473_309195